suberin monomers biosynthesis in an organism or community that the file does not name
Subsystem of Generated from BioCyc Pathway/Genome Database (SystemsBioinformatics/pub-data), a genome-scale metabolic model of an organism or community that the file does not name. It holds 4 reactions and 5 genes.
The model file names no subsystems; reactions are grouped by the subsystem or pathway that their identifiers have in BiGG, VMH, KEGG or MetaCyc, so a group may be only a fragment of its pathway.

1. RXN-16418, EC 6.2.1.3
   alpha,omega-9Z-octadecenedioate + ATP + coenzyme A ⇌ omega-carboxy-(9Z)-octadec-9-enoyl-CoA + AMP + diphosphate  (CCO-CYTOSOL)
   Genes: (BP3246) or (BP1099) or (BP2811)
   Note: BIOCYC: RXN-16418

2. RXN-16389, EC 6.2.1.3
   16-hydroxypalmitate + ATP + coenzyme A ⇌ 16-hydroxypalmitoyl-CoA + AMP + diphosphate  (CCO-CYTOSOL)
   Genes: (BP2811) or (BP1099) or (BP3246)
   Note: BIOCYC: RXN-16389

3. acyl-coa thiolase (c18:1(c9)) (RXN-9666), EC 3.1.2.2
   oleoyl-CoA + H2O → oleate + coenzyme A + H+  (CCO-CYTOSOL)
   Genes: (BP2807) or (BP1733)
   Note: BIOCYC: RXN-9666

4. Palmitoyl-CoA hydrolase (PALMITOYL-COA-HYDROLASE-RXN), EC 3.1.2.2
   palmitoyl-CoA + H2O → palmitate + coenzyme A + H+  (CCO-CYTOSOL)
   Genes: (BP2807) or (BP1733)
   Note: BIOCYC: PALMITOYL-COA-HYDROLASE-RXN

Genes: BP3246, BP1099, BP2811, BP2807, BP1733